Path2Models BMID000000142667: Caprolactam degradation
Organism: Belliella baltica (strain DSM 15883 / CIP 108006 / LMG 21964 / BA134)
2 reactions and 3 genes.
The model assigns no subsystems; reactions are grouped by the KEGG pathway of their KEGG reaction, so a group may be only a fragment of its pathway. Arrows are two-way because the pipeline did not curate directions.

1. (S)-3-hydroxyacyl-CoA:NAD+ oxidoreductase (MNXR60328_i), EC 1.1.1.157, 1.1.1.35
   H(+) + NADH(2-) + 3-oxoadipyl-CoA(5-) ⇌ 3-hydroxyadipyl-CoA + NAD(+)  (intracellular)
   Genes: Belba_2930 or Belba_3013

2. epsilon-Caprolactone lactonohydrolase (MNXR15422_i), EC 3.1.1.-, 3.1.1.17
   H2O + hexano-6-lactone ⇌ H(+) + 6-hydroxyhexanoate  (intracellular)
   Genes: Belba_2682